One subsystem of P1_C1 (Mvgnu/glyclact), a genome-scale metabolic model of an organism or community that the file does not name: 17 reactions and 22 genes.
The model file names no subsystems; reactions are grouped by the subsystem or pathway that their identifiers have in BiGG, VMH, KEGG or MetaCyc, so a group may be only a fragment of its pathway.

1. Dihydroxy-acid dehydratase (2,3-dihydroxy-3-methylbutanoate), EC 4.2.1.9
   (R)-2,3-Dihydroxy-3-methylbutanoate → 3-Methyl-2-oxobutanoate + H2O  (cytosol)
   Genes: PJILOCCA_04635

2. 2-isopropylmalate synthase, EC 2.3.3.13
   3-Methyl-2-oxobutanoate + Acetyl-CoA + H2O → 3-Carboxy-3-hydroxy-4-methylpentanoate + CoA + H+  (cytosol)
   Genes: PJILOCCA_03329

3. 2-isopropylmalate hydratase, EC 4.2.1.33
   2-Isopropylmaleate + H2O ⇌ 3-Carboxy-3-hydroxy-4-methylpentanoate  (cytosol)
   Genes: PJILOCCA_03327 or (PJILOCCA_03326 and PJILOCCA_03327)

4. Valine transaminase, EC 2.6.1.42, 2.6.1.6
   2-Oxoglutarate + L-Valine ⇌ 3-Methyl-2-oxobutanoate + L-Glutamate  (cytosol)
   Genes: PJILOCCA_04636

5. Valine-pyruvate aminotransferase, EC 2.6.1.66
   3-Methyl-2-oxobutanoate + L-Alanine ⇌ Pyruvate + L-Valine  (cytosol)
   Genes: PJILOCCA_01629 or PJILOCCA_03489

6. 2-aceto-2-hydroxybutanoate synthase, EC 2.2.1.6
   2-Oxobutanoate + H+ + Pyruvate → (S)-2-Aceto-2-hydroxybutanoate + CO2  (cytosol)
   Genes: (PJILOCCA_01757 and PJILOCCA_01758) or (PJILOCCA_03332 and PJILOCCA_03333) or (PJILOCCA_04637 and PJILOCCA_04638)

7. Ketol-acid reductoisomerase (2-Acetolactate), EC 1.1.1.86
   (S)-2-Aceto-2-hydroxybutanoate + H+ + NADPH ⇌ (R)-2,3-Dihydroxy-3-methylpentanoate + NADP+  (cytosol)
   Genes: PJILOCCA_04631

8. Dihydroxy-acid dehydratase (2,3-dihydroxy-3-methylpentanoate), EC 4.2.1.9
   (R)-2,3-Dihydroxy-3-methylpentanoate → (S)-3-Methyl-2-oxopentanoate + H2O  (cytosol)
   Genes: PJILOCCA_04635

9. Isoleucine transaminase, EC 2.6.1.42
   2-Oxoglutarate + L-Isoleucine ⇌ (S)-3-Methyl-2-oxopentanoate + L-Glutamate  (cytosol)
   Genes: PJILOCCA_04636

10. Leucine transaminase (irreversible), EC 2.6.1.42, 2.6.1.6, 2.6.1.67
   4-Methyl-2-oxopentanoate + L-Glutamate → 2-Oxoglutarate + L-Leucine  (cytosol)
   Genes: PJILOCCA_04356 or PJILOCCA_04636

11. Acetolactate synthase, EC 2.2.1.6
   H+ + 2 Pyruvate → (S)-2-Acetolactate + CO2  (cytosol)
   Genes: PJILOCCA_04638 or (PJILOCCA_01757 and PJILOCCA_01758) or (PJILOCCA_03332 and PJILOCCA_03333) or (PJILOCCA_04637 and PJILOCCA_04638)

12. Ketol-acid reductoisomerase (2,3-dihydroxy-3-methylbutanoate), EC 1.1.1.383, 1.1.1.86
   (R)-2,3-Dihydroxy-3-methylbutanoate + NADP+ ⇌ (S)-2-Acetolactate + H+ + NADPH  (cytosol)
   Genes: PJILOCCA_04631

13. 3-isopropylmalate dehydrogenase, EC 1.1.1.85
   3-Carboxy-2-hydroxy-4-methylpentanoate + NAD+ → 3-Carboxy-4-methyl-2-oxopentanoate + H+ + NADH  (cytosol)
   Genes: PJILOCCA_02123 or PJILOCCA_03328

14. 2-Oxo-4-methyl-3-carboxypentanoate decarboxylation, EC 1.1.1.85
   3-Carboxy-4-methyl-2-oxopentanoate + H+ → 4-Methyl-2-oxopentanoate + CO2  (cytosol)
   Genes: PJILOCCA_03328 (can also be spontaneous)

15. 3-isopropylmalate dehydratase, EC 4.2.1.33
   3-Carboxy-2-hydroxy-4-methylpentanoate ⇌ 2-Isopropylmaleate + H2O  (cytosol)
   Genes: PJILOCCA_03327 or (PJILOCCA_03326 and PJILOCCA_03327)

16. L-threonine deaminase, EC 4.3.1.19
   L-Threonine → 2-Oxobutanoate + Ammonium  (cytosol)
   Genes: PJILOCCA_00041 or PJILOCCA_02108 or PJILOCCA_03075 or PJILOCCA_04038 or PJILOCCA_04634

17. Isoleucine biosynthesi step i
   2-Oxobutanoate + Hydroxy ethyl Thiamin diphosphate → (S)-2-Aceto-2-hydroxybutanoate + Thiamine diphosphate  (cytosol)
   Genes: PJILOCCA_04638 or (PJILOCCA_01757 and PJILOCCA_01758) or (PJILOCCA_03332 and PJILOCCA_03333)

Genes: PJILOCCA_01757, PJILOCCA_01758, PJILOCCA_03332, PJILOCCA_03333, PJILOCCA_04637, PJILOCCA_04638, PJILOCCA_04635, PJILOCCA_04636, PJILOCCA_02123, PJILOCCA_03328, PJILOCCA_03327, PJILOCCA_03326, PJILOCCA_03329, PJILOCCA_04631, PJILOCCA_04356, PJILOCCA_00041, PJILOCCA_02108, PJILOCCA_03075, PJILOCCA_04038, PJILOCCA_04634, PJILOCCA_01629, PJILOCCA_03489

Subsystem: Valine, leucine, and isoleucine metabolism